Model Exported from COBRA Toolbox (emilpaulitz/PCM): Lightreactions (part 57 of 60)
Organism: an organism or community that the file does not name
1530 reactions and 107 genes.

1455. photosystem II, EC 1.10.3.9
   2 H2O, water [chloroplast] + 4 H+, proton [chloroplast] + 4 Photon [chloroplast] + 2 Plastoquinone-9 [chloroplast] + 0.00847227 prot_G00279 [chloroplast] + 0.0043989 prot_G00287 [chloroplast] + 0.00585607 prot_G00307 [chloroplast] + 0.00411388 prot_G00566 [chloroplast] + 0.00354605 prot_G00567 [chloroplast] + 0.00863284 prot_G00585 [chloroplast] + 0.0105903 prot_G00714 [chloroplast] + 0.00334461 prot_G00915 [chloroplast] + 0.00747528 prot_G01159 [chloroplast] + 0.0170967 prot_G01604 [chloroplast] + 0.00340117 prot_G01624 [chloroplast] + 0.0118793 prot_G01703 [chloroplast] + 0.0266649 prot_G01705 [chloroplast] + 0.0114665 prot_G01724 [chloroplast] + 0.00342562 prot_P56779 [chloroplast] + 0.00150243 prot_P56781 [chloroplast] + 0.0025454 prot_P56782 [chloroplast] + 0.00239724 prot_P56790 [chloroplast] + 0.00163125 prot_P60129 [chloroplast] + 0.00139477 prot_P61839 [chloroplast] + 0.00161446 prot_P62095 [chloroplast] + 0.00152104 prot_P62100 [chloroplast] + 0.00138054 prot_P62109 [chloroplast] + 0.00172321 prot_P62113 [chloroplast] -> O2, oxygen [chloroplast] + 4 H+, proton [thylakoidLumen] + 2 Plastoquinol-9 [chloroplast]
   Genes: ATTaz_0_CG10110 and ATTaz_0_CG10310 and ATTaz_0_CG10360 and ATTaz_0_CG10570 and ATTaz_0_CG10850 and ATTaz_0_1G42060 and ATTaz_0_1G59500 and ATTaz_0_1G70150 and ATTaz_0_2G13910 and ATTaz_0_2G29660 and ATTaz_0_2G29860 and ATTaz_0_3G30370 and ATTaz_0_3G46400 and ATTaz_0_4G14310 and AtCg00070 and AtCg00080 and AtCg00220 and AtCg00300 and AtCg00550 and AtCg00560 and AtCg00570 and AtCg00580 and AtCg00690 and AtCg00700

1456. photosystem II, EC 1.10.3.9
   2 H2O, water [chloroplast] + 4 H+, proton [chloroplast] + 4 Photon [chloroplast] + 2 Plastoquinone-9 [chloroplast] + 0.00847227 prot_G00279 [chloroplast] + 0.0043989 prot_G00287 [chloroplast] + 0.00585607 prot_G00307 [chloroplast] + 0.00411388 prot_G00566 [chloroplast] + 0.00354605 prot_G00567 [chloroplast] + 0.00863284 prot_G00585 [chloroplast] + 0.0105903 prot_G00714 [chloroplast] + 0.00334461 prot_G00915 [chloroplast] + 0.00747528 prot_G01159 [chloroplast] + 0.0170967 prot_G01597 [chloroplast] + 0.00340117 prot_G01676 [chloroplast] + 0.0118793 prot_G01703 [chloroplast] + 0.0266649 prot_G01705 [chloroplast] + 0.0114665 prot_G01724 [chloroplast] + 0.00342562 prot_P56779 [chloroplast] + 0.00150243 prot_P56781 [chloroplast] + 0.0025454 prot_P56782 [chloroplast] + 0.00239724 prot_P56790 [chloroplast] + 0.00163125 prot_P60129 [chloroplast] + 0.00139477 prot_P61839 [chloroplast] + 0.00161446 prot_P62095 [chloroplast] + 0.00152104 prot_P62100 [chloroplast] + 0.00138054 prot_P62109 [chloroplast] + 0.00172321 prot_P62113 [chloroplast] -> O2, oxygen [chloroplast] + 4 H+, proton [thylakoidLumen] + 2 Plastoquinol-9 [chloroplast]
   Genes: ATTaz_0_CG10110 and ATTaz_0_CG10310 and ATTaz_0_CG10360 and ATTaz_0_CG10560 and ATTaz_0_CG10860 and ATTaz_0_1G42060 and ATTaz_0_1G59500 and ATTaz_0_1G70150 and ATTaz_0_2G13910 and ATTaz_0_2G29660 and ATTaz_0_2G29860 and ATTaz_0_3G30370 and ATTaz_0_3G46400 and ATTaz_0_4G14310 and AtCg00070 and AtCg00080 and AtCg00220 and AtCg00300 and AtCg00550 and AtCg00560 and AtCg00570 and AtCg00580 and AtCg00690 and AtCg00700

1457. photosystem II, EC 1.10.3.9
   2 H2O, water [chloroplast] + 4 H+, proton [chloroplast] + 4 Photon [chloroplast] + 2 Plastoquinone-9 [chloroplast] + 0.00847227 prot_G00279 [chloroplast] + 0.0043989 prot_G00287 [chloroplast] + 0.00585607 prot_G00307 [chloroplast] + 0.00411388 prot_G00566 [chloroplast] + 0.00354605 prot_G00567 [chloroplast] + 0.00863284 prot_G00585 [chloroplast] + 0.0105903 prot_G00714 [chloroplast] + 0.00334461 prot_G00915 [chloroplast] + 0.00747528 prot_G01159 [chloroplast] + 0.0170967 prot_G01589 [chloroplast] + 0.00340117 prot_G01626 [chloroplast] + 0.0118793 prot_G01703 [chloroplast] + 0.0266649 prot_G01705 [chloroplast] + 0.0114665 prot_G01724 [chloroplast] + 0.00342562 prot_P56779 [chloroplast] + 0.00150243 prot_P56781 [chloroplast] + 0.0025454 prot_P56782 [chloroplast] + 0.00239724 prot_P56790 [chloroplast] + 0.00163125 prot_P60129 [chloroplast] + 0.00139477 prot_P61839 [chloroplast] + 0.00161446 prot_P62095 [chloroplast] + 0.00152104 prot_P62100 [chloroplast] + 0.00138054 prot_P62109 [chloroplast] + 0.00172321 prot_P62113 [chloroplast] -> O2, oxygen [chloroplast] + 4 H+, proton [thylakoidLumen] + 2 Plastoquinol-9 [chloroplast]
   Genes: ATTaz_0_CG10110 and ATTaz_0_CG10310 and ATTaz_0_CG10360 and ATTaz_0_CG10700 and ATTaz_0_CG10710 and ATTaz_0_1G42060 and ATTaz_0_1G59500 and ATTaz_0_1G70150 and ATTaz_0_2G13910 and ATTaz_0_2G29660 and ATTaz_0_2G29860 and ATTaz_0_3G30370 and ATTaz_0_3G46400 and ATTaz_0_4G14310 and AtCg00070 and AtCg00080 and AtCg00220 and AtCg00300 and AtCg00550 and AtCg00560 and AtCg00570 and AtCg00580 and AtCg00690 and AtCg00700

1458. photosystem II, EC 1.10.3.9
   2 H2O, water [chloroplast] + 4 H+, proton [chloroplast] + 4 Photon [chloroplast] + 2 Plastoquinone-9 [chloroplast] + 0.00847227 prot_G00279 [chloroplast] + 0.0043989 prot_G00287 [chloroplast] + 0.00585607 prot_G00307 [chloroplast] + 0.00411388 prot_G00566 [chloroplast] + 0.00354605 prot_G00567 [chloroplast] + 0.00863284 prot_G00585 [chloroplast] + 0.0105903 prot_G00714 [chloroplast] + 0.00334461 prot_G00915 [chloroplast] + 0.00747528 prot_G01159 [chloroplast] + 0.0170967 prot_G01604 [chloroplast] + 0.00340117 prot_G01624 [chloroplast] + 0.00884852 prot_G01678 [chloroplast] + 0.0118793 prot_G01703 [chloroplast] + 0.0266649 prot_G01705 [chloroplast] + 0.00342562 prot_P56779 [chloroplast] + 0.00150243 prot_P56781 [chloroplast] + 0.0025454 prot_P56782 [chloroplast] + 0.00239724 prot_P56790 [chloroplast] + 0.00163125 prot_P60129 [chloroplast] + 0.00139477 prot_P61839 [chloroplast] + 0.00161446 prot_P62095 [chloroplast] + 0.00152104 prot_P62100 [chloroplast] + 0.00138054 prot_P62109 [chloroplast] + 0.00172321 prot_P62113 [chloroplast] -> O2, oxygen [chloroplast] + 4 H+, proton [thylakoidLumen] + 2 Plastoquinol-9 [chloroplast]
   Genes: ATTaz_0_CG10110 and ATTaz_0_CG10250 and ATTaz_0_CG10360 and ATTaz_0_CG10570 and ATTaz_0_CG10850 and ATTaz_0_1G42060 and ATTaz_0_1G59500 and ATTaz_0_1G70150 and ATTaz_0_2G13910 and ATTaz_0_2G29660 and ATTaz_0_2G29860 and ATTaz_0_3G30370 and ATTaz_0_3G46400 and ATTaz_0_4G14310 and AtCg00070 and AtCg00080 and AtCg00220 and AtCg00300 and AtCg00550 and AtCg00560 and AtCg00570 and AtCg00580 and AtCg00690 and AtCg00700

1459. photosystem II, EC 1.10.3.9
   2 H2O, water [chloroplast] + 4 H+, proton [chloroplast] + 4 Photon [chloroplast] + 2 Plastoquinone-9 [chloroplast] + 0.00847227 prot_G00279 [chloroplast] + 0.0043989 prot_G00287 [chloroplast] + 0.00585607 prot_G00307 [chloroplast] + 0.00411388 prot_G00566 [chloroplast] + 0.00354605 prot_G00567 [chloroplast] + 0.00863284 prot_G00585 [chloroplast] + 0.0105903 prot_G00714 [chloroplast] + 0.00334461 prot_G00915 [chloroplast] + 0.00747528 prot_G01159 [chloroplast] + 0.0170967 prot_G01597 [chloroplast] + 0.00340117 prot_G01676 [chloroplast] + 0.00884852 prot_G01678 [chloroplast] + 0.0118793 prot_G01703 [chloroplast] + 0.0266649 prot_G01705 [chloroplast] + 0.00342562 prot_P56779 [chloroplast] + 0.00150243 prot_P56781 [chloroplast] + 0.0025454 prot_P56782 [chloroplast] + 0.00239724 prot_P56790 [chloroplast] + 0.00163125 prot_P60129 [chloroplast] + 0.00139477 prot_P61839 [chloroplast] + 0.00161446 prot_P62095 [chloroplast] + 0.00152104 prot_P62100 [chloroplast] + 0.00138054 prot_P62109 [chloroplast] + 0.00172321 prot_P62113 [chloroplast] -> O2, oxygen [chloroplast] + 4 H+, proton [thylakoidLumen] + 2 Plastoquinol-9 [chloroplast]
   Genes: ATTaz_0_CG10110 and ATTaz_0_CG10250 and ATTaz_0_CG10360 and ATTaz_0_CG10560 and ATTaz_0_CG10860 and ATTaz_0_1G42060 and ATTaz_0_1G59500 and ATTaz_0_1G70150 and ATTaz_0_2G13910 and ATTaz_0_2G29660 and ATTaz_0_2G29860 and ATTaz_0_3G30370 and ATTaz_0_3G46400 and ATTaz_0_4G14310 and AtCg00070 and AtCg00080 and AtCg00220 and AtCg00300 and AtCg00550 and AtCg00560 and AtCg00570 and AtCg00580 and AtCg00690 and AtCg00700

1460. photosystem II, EC 1.10.3.9
   2 H2O, water [chloroplast] + 4 H+, proton [chloroplast] + 4 Photon [chloroplast] + 2 Plastoquinone-9 [chloroplast] + 0.00847227 prot_G00279 [chloroplast] + 0.0043989 prot_G00287 [chloroplast] + 0.00585607 prot_G00307 [chloroplast] + 0.00411388 prot_G00566 [chloroplast] + 0.00354605 prot_G00567 [chloroplast] + 0.00863284 prot_G00585 [chloroplast] + 0.0105903 prot_G00714 [chloroplast] + 0.00334461 prot_G00915 [chloroplast] + 0.00747528 prot_G01159 [chloroplast] + 0.0170967 prot_G01604 [chloroplast] + 0.00340117 prot_G01624 [chloroplast] + 0.0118793 prot_G01641 [chloroplast] + 0.0266649 prot_G01705 [chloroplast] + 0.0114665 prot_G01724 [chloroplast] + 0.00342562 prot_P56779 [chloroplast] + 0.00150243 prot_P56781 [chloroplast] + 0.0025454 prot_P56782 [chloroplast] + 0.00239724 prot_P56790 [chloroplast] + 0.00163125 prot_P60129 [chloroplast] + 0.00139477 prot_P61839 [chloroplast] + 0.00161446 prot_P62095 [chloroplast] + 0.00152104 prot_P62100 [chloroplast] + 0.00138054 prot_P62109 [chloroplast] + 0.00172321 prot_P62113 [chloroplast] -> O2, oxygen [chloroplast] + 4 H+, proton [thylakoidLumen] + 2 Plastoquinol-9 [chloroplast]
   Genes: ATTaz_0_CG10050 and ATTaz_0_CG10310 and ATTaz_0_CG10360 and ATTaz_0_CG10570 and ATTaz_0_CG10850 and ATTaz_0_1G42060 and ATTaz_0_1G59500 and ATTaz_0_1G70150 and ATTaz_0_2G13910 and ATTaz_0_2G29660 and ATTaz_0_2G29860 and ATTaz_0_3G30370 and ATTaz_0_3G46400 and ATTaz_0_4G14310 and AtCg00070 and AtCg00080 and AtCg00220 and AtCg00300 and AtCg00550 and AtCg00560 and AtCg00570 and AtCg00580 and AtCg00690 and AtCg00700

1461. photosystem II, EC 1.10.3.9
   2 H2O, water [chloroplast] + 4 H+, proton [chloroplast] + 4 Photon [chloroplast] + 2 Plastoquinone-9 [chloroplast] + 0.00847227 prot_G00279 [chloroplast] + 0.0043989 prot_G00287 [chloroplast] + 0.00585607 prot_G00307 [chloroplast] + 0.00411388 prot_G00566 [chloroplast] + 0.00354605 prot_G00567 [chloroplast] + 0.00863284 prot_G00585 [chloroplast] + 0.0105903 prot_G00714 [chloroplast] + 0.00334461 prot_G00915 [chloroplast] + 0.00747528 prot_G01159 [chloroplast] + 0.0170967 prot_G01597 [chloroplast] + 0.0118793 prot_G01641 [chloroplast] + 0.00340117 prot_G01676 [chloroplast] + 0.0266649 prot_G01705 [chloroplast] + 0.0114665 prot_G01724 [chloroplast] + 0.00342562 prot_P56779 [chloroplast] + 0.00150243 prot_P56781 [chloroplast] + 0.0025454 prot_P56782 [chloroplast] + 0.00239724 prot_P56790 [chloroplast] + 0.00163125 prot_P60129 [chloroplast] + 0.00139477 prot_P61839 [chloroplast] + 0.00161446 prot_P62095 [chloroplast] + 0.00152104 prot_P62100 [chloroplast] + 0.00138054 prot_P62109 [chloroplast] + 0.00172321 prot_P62113 [chloroplast] -> O2, oxygen [chloroplast] + 4 H+, proton [thylakoidLumen] + 2 Plastoquinol-9 [chloroplast]
   Genes: ATTaz_0_CG10050 and ATTaz_0_CG10310 and ATTaz_0_CG10360 and ATTaz_0_CG10560 and ATTaz_0_CG10860 and ATTaz_0_1G42060 and ATTaz_0_1G59500 and ATTaz_0_1G70150 and ATTaz_0_2G13910 and ATTaz_0_2G29660 and ATTaz_0_2G29860 and ATTaz_0_3G30370 and ATTaz_0_3G46400 and ATTaz_0_4G14310 and AtCg00070 and AtCg00080 and AtCg00220 and AtCg00300 and AtCg00550 and AtCg00560 and AtCg00570 and AtCg00580 and AtCg00690 and AtCg00700

1462. photosystem II, EC 1.10.3.9
   2 H2O, water [chloroplast] + 4 H+, proton [chloroplast] + 4 Photon [chloroplast] + 2 Plastoquinone-9 [chloroplast] + 0.00847227 prot_G00279 [chloroplast] + 0.0043989 prot_G00287 [chloroplast] + 0.00585607 prot_G00307 [chloroplast] + 0.00411388 prot_G00566 [chloroplast] + 0.00354605 prot_G00567 [chloroplast] + 0.00863284 prot_G00585 [chloroplast] + 0.0105903 prot_G00714 [chloroplast] + 0.00334461 prot_G00915 [chloroplast] + 0.00747528 prot_G01159 [chloroplast] + 0.0170967 prot_G01589 [chloroplast] + 0.00340117 prot_G01624 [chloroplast] + 0.011025 prot_G01648 [chloroplast] + 0.0266649 prot_G01705 [chloroplast] + 0.0114665 prot_G01724 [chloroplast] + 0.00342562 prot_P56779 [chloroplast] + 0.00150243 prot_P56781 [chloroplast] + 0.0025454 prot_P56782 [chloroplast] + 0.00239724 prot_P56790 [chloroplast] + 0.00163125 prot_P60129 [chloroplast] + 0.00139477 prot_P61839 [chloroplast] + 0.00161446 prot_P62095 [chloroplast] + 0.00152104 prot_P62100 [chloroplast] + 0.00138054 prot_P62109 [chloroplast] + 0.00172321 prot_P62113 [chloroplast] -> O2, oxygen [chloroplast] + 4 H+, proton [thylakoidLumen] + 2 Plastoquinol-9 [chloroplast]
   Genes: ATTaz_0_CG10190 and ATTaz_0_CG10310 and ATTaz_0_CG10360 and ATTaz_0_CG10570 and ATTaz_0_CG10700 and ATTaz_0_1G42060 and ATTaz_0_1G59500 and ATTaz_0_1G70150 and ATTaz_0_2G13910 and ATTaz_0_2G29660 and ATTaz_0_2G29860 and ATTaz_0_3G30370 and ATTaz_0_3G46400 and ATTaz_0_4G14310 and AtCg00070 and AtCg00080 and AtCg00220 and AtCg00300 and AtCg00550 and AtCg00560 and AtCg00570 and AtCg00580 and AtCg00690 and AtCg00700

1463. photosystem II, EC 1.10.3.9
   2 H2O, water [chloroplast] + 4 H+, proton [chloroplast] + 4 Photon [chloroplast] + 2 Plastoquinone-9 [chloroplast] + 0.00847227 prot_G00279 [chloroplast] + 0.0043989 prot_G00287 [chloroplast] + 0.00585607 prot_G00307 [chloroplast] + 0.00411388 prot_G00566 [chloroplast] + 0.00354605 prot_G00567 [chloroplast] + 0.00863284 prot_G00585 [chloroplast] + 0.0105903 prot_G00714 [chloroplast] + 0.00334461 prot_G00915 [chloroplast] + 0.00747528 prot_G01159 [chloroplast] + 0.0170967 prot_G01597 [chloroplast] + 0.00340117 prot_G01626 [chloroplast] + 0.011025 prot_G01648 [chloroplast] + 0.0266649 prot_G01705 [chloroplast] + 0.0114665 prot_G01724 [chloroplast] + 0.00342562 prot_P56779 [chloroplast] + 0.00150243 prot_P56781 [chloroplast] + 0.0025454 prot_P56782 [chloroplast] + 0.00239724 prot_P56790 [chloroplast] + 0.00163125 prot_P60129 [chloroplast] + 0.00139477 prot_P61839 [chloroplast] + 0.00161446 prot_P62095 [chloroplast] + 0.00152104 prot_P62100 [chloroplast] + 0.00138054 prot_P62109 [chloroplast] + 0.00172321 prot_P62113 [chloroplast] -> O2, oxygen [chloroplast] + 4 H+, proton [thylakoidLumen] + 2 Plastoquinol-9 [chloroplast]
   Genes: ATTaz_0_CG10190 and ATTaz_0_CG10310 and ATTaz_0_CG10360 and ATTaz_0_CG10560 and ATTaz_0_CG10710 and ATTaz_0_1G42060 and ATTaz_0_1G59500 and ATTaz_0_1G70150 and ATTaz_0_2G13910 and ATTaz_0_2G29660 and ATTaz_0_2G29860 and ATTaz_0_3G30370 and ATTaz_0_3G46400 and ATTaz_0_4G14310 and AtCg00070 and AtCg00080 and AtCg00220 and AtCg00300 and AtCg00550 and AtCg00560 and AtCg00570 and AtCg00580 and AtCg00690 and AtCg00700

1464. photosystem II, EC 1.10.3.9
   2 H2O, water [chloroplast] + 4 H+, proton [chloroplast] + 4 Photon [chloroplast] + 2 Plastoquinone-9 [chloroplast] + 0.00847227 prot_G00279 [chloroplast] + 0.0043989 prot_G00287 [chloroplast] + 0.00585607 prot_G00307 [chloroplast] + 0.00411388 prot_G00566 [chloroplast] + 0.00354605 prot_G00567 [chloroplast] + 0.00863284 prot_G00585 [chloroplast] + 0.0105903 prot_G00714 [chloroplast] + 0.00334461 prot_G00915 [chloroplast] + 0.00747528 prot_G01159 [chloroplast] + 0.0170967 prot_G01589 [chloroplast] + 0.00340117 prot_G01626 [chloroplast] + 0.00884852 prot_G01678 [chloroplast] + 0.0118793 prot_G01703 [chloroplast] + 0.0266649 prot_G01705 [chloroplast] + 0.00342562 prot_P56779 [chloroplast] + 0.00150243 prot_P56781 [chloroplast] + 0.0025454 prot_P56782 [chloroplast] + 0.00239724 prot_P56790 [chloroplast] + 0.00163125 prot_P60129 [chloroplast] + 0.00139477 prot_P61839 [chloroplast] + 0.00161446 prot_P62095 [chloroplast] + 0.00152104 prot_P62100 [chloroplast] + 0.00138054 prot_P62109 [chloroplast] + 0.00172321 prot_P62113 [chloroplast] -> O2, oxygen [chloroplast] + 4 H+, proton [thylakoidLumen] + 2 Plastoquinol-9 [chloroplast]
   Genes: ATTaz_0_CG10110 and ATTaz_0_CG10250 and ATTaz_0_CG10360 and ATTaz_0_CG10700 and ATTaz_0_CG10710 and ATTaz_0_1G42060 and ATTaz_0_1G59500 and ATTaz_0_1G70150 and ATTaz_0_2G13910 and ATTaz_0_2G29660 and ATTaz_0_2G29860 and ATTaz_0_3G30370 and ATTaz_0_3G46400 and ATTaz_0_4G14310 and AtCg00070 and AtCg00080 and AtCg00220 and AtCg00300 and AtCg00550 and AtCg00560 and AtCg00570 and AtCg00580 and AtCg00690 and AtCg00700

1465. photosystem II, EC 1.10.3.9
   2 H2O, water [chloroplast] + 4 H+, proton [chloroplast] + 4 Photon [chloroplast] + 2 Plastoquinone-9 [chloroplast] + 0.00847227 prot_G00279 [chloroplast] + 0.0043989 prot_G00287 [chloroplast] + 0.00585607 prot_G00307 [chloroplast] + 0.00411388 prot_G00566 [chloroplast] + 0.00354605 prot_G00567 [chloroplast] + 0.00863284 prot_G00585 [chloroplast] + 0.00334461 prot_G00915 [chloroplast] + 0.00721216 prot_G01119 [chloroplast] + 0.0106272 prot_G01304 [chloroplast] + 0.00340117 prot_G01626 [chloroplast] + 0.00884852 prot_G01678 [chloroplast] + 0.0118793 prot_G01703 [chloroplast] + 0.0266649 prot_G01705 [chloroplast] + 0.0170967 prot_G01706 [chloroplast] + 0.00342562 prot_P56779 [chloroplast] + 0.00150243 prot_P56781 [chloroplast] + 0.0025454 prot_P56782 [chloroplast] + 0.00239724 prot_P56790 [chloroplast] + 0.00163125 prot_P60129 [chloroplast] + 0.00139477 prot_P61839 [chloroplast] + 0.00161446 prot_P62095 [chloroplast] + 0.00152104 prot_P62100 [chloroplast] + 0.00138054 prot_P62109 [chloroplast] + 0.00172321 prot_P62113 [chloroplast] -> O2, oxygen [chloroplast] + 4 H+, proton [thylakoidLumen] + 2 Plastoquinol-9 [chloroplast]
   Genes: ATTaz_0_CG10110 and ATTaz_0_CG10250 and ATTaz_0_CG10360 and ATTaz_0_CG10710 and ATTaz_0_CG10990 and ATTaz_0_1G42060 and ATTaz_0_1G59500 and ATTaz_0_1G70150 and ATTaz_0_2G13910 and ATTaz_0_2G29660 and ATTaz_0_2G29860 and ATTaz_0_3G30370 and ATTaz_0_4G28460 and ATTaz_0_5G64940 and AtCg00070 and AtCg00080 and AtCg00220 and AtCg00300 and AtCg00550 and AtCg00560 and AtCg00570 and AtCg00580 and AtCg00690 and AtCg00700

1466. photosystem II, EC 1.10.3.9
   2 H2O, water [chloroplast] + 4 H+, proton [chloroplast] + 4 Photon [chloroplast] + 2 Plastoquinone-9 [chloroplast] + 0.00847227 prot_G00279 [chloroplast] + 0.0043989 prot_G00287 [chloroplast] + 0.00585607 prot_G00307 [chloroplast] + 0.00411388 prot_G00566 [chloroplast] + 0.00354605 prot_G00567 [chloroplast] + 0.00863284 prot_G00585 [chloroplast] + 0.0105903 prot_G00714 [chloroplast] + 0.00334461 prot_G00915 [chloroplast] + 0.00747528 prot_G01159 [chloroplast] + 0.0170967 prot_G01589 [chloroplast] + 0.00340117 prot_G01626 [chloroplast] + 0.0118793 prot_G01641 [chloroplast] + 0.0266649 prot_G01705 [chloroplast] + 0.0114665 prot_G01724 [chloroplast] + 0.00342562 prot_P56779 [chloroplast] + 0.00150243 prot_P56781 [chloroplast] + 0.0025454 prot_P56782 [chloroplast] + 0.00239724 prot_P56790 [chloroplast] + 0.00163125 prot_P60129 [chloroplast] + 0.00139477 prot_P61839 [chloroplast] + 0.00161446 prot_P62095 [chloroplast] + 0.00152104 prot_P62100 [chloroplast] + 0.00138054 prot_P62109 [chloroplast] + 0.00172321 prot_P62113 [chloroplast] -> O2, oxygen [chloroplast] + 4 H+, proton [thylakoidLumen] + 2 Plastoquinol-9 [chloroplast]
   Genes: ATTaz_0_CG10050 and ATTaz_0_CG10310 and ATTaz_0_CG10360 and ATTaz_0_CG10700 and ATTaz_0_CG10710 and ATTaz_0_1G42060 and ATTaz_0_1G59500 and ATTaz_0_1G70150 and ATTaz_0_2G13910 and ATTaz_0_2G29660 and ATTaz_0_2G29860 and ATTaz_0_3G30370 and ATTaz_0_3G46400 and ATTaz_0_4G14310 and AtCg00070 and AtCg00080 and AtCg00220 and AtCg00300 and AtCg00550 and AtCg00560 and AtCg00570 and AtCg00580 and AtCg00690 and AtCg00700

1467. photosystem II, EC 1.10.3.9
   2 H2O, water [chloroplast] + 4 H+, proton [chloroplast] + 4 Photon [chloroplast] + 2 Plastoquinone-9 [chloroplast] + 0.00847227 prot_G00279 [chloroplast] + 0.0043989 prot_G00287 [chloroplast] + 0.00585607 prot_G00307 [chloroplast] + 0.00411388 prot_G00566 [chloroplast] + 0.00354605 prot_G00567 [chloroplast] + 0.00863284 prot_G00585 [chloroplast] + 0.0105903 prot_G00714 [chloroplast] + 0.00334461 prot_G00915 [chloroplast] + 0.00747528 prot_G01159 [chloroplast] + 0.0170967 prot_G01604 [chloroplast] + 0.00340117 prot_G01624 [chloroplast] + 0.0118793 prot_G01641 [chloroplast] + 0.00884852 prot_G01678 [chloroplast] + 0.0266649 prot_G01705 [chloroplast] + 0.00342562 prot_P56779 [chloroplast] + 0.00150243 prot_P56781 [chloroplast] + 0.0025454 prot_P56782 [chloroplast] + 0.00239724 prot_P56790 [chloroplast] + 0.00163125 prot_P60129 [chloroplast] + 0.00139477 prot_P61839 [chloroplast] + 0.00161446 prot_P62095 [chloroplast] + 0.00152104 prot_P62100 [chloroplast] + 0.00138054 prot_P62109 [chloroplast] + 0.00172321 prot_P62113 [chloroplast] -> O2, oxygen [chloroplast] + 4 H+, proton [thylakoidLumen] + 2 Plastoquinol-9 [chloroplast]
   Genes: ATTaz_0_CG10050 and ATTaz_0_CG10250 and ATTaz_0_CG10360 and ATTaz_0_CG10570 and ATTaz_0_CG10850 and ATTaz_0_1G42060 and ATTaz_0_1G59500 and ATTaz_0_1G70150 and ATTaz_0_2G13910 and ATTaz_0_2G29660 and ATTaz_0_2G29860 and ATTaz_0_3G30370 and ATTaz_0_3G46400 and ATTaz_0_4G14310 and AtCg00070 and AtCg00080 and AtCg00220 and AtCg00300 and AtCg00550 and AtCg00560 and AtCg00570 and AtCg00580 and AtCg00690 and AtCg00700

1468. photosystem II, EC 1.10.3.9
   2 H2O, water [chloroplast] + 4 H+, proton [chloroplast] + 4 Photon [chloroplast] + 2 Plastoquinone-9 [chloroplast] + 0.00847227 prot_G00279 [chloroplast] + 0.0043989 prot_G00287 [chloroplast] + 0.00585607 prot_G00307 [chloroplast] + 0.00411388 prot_G00566 [chloroplast] + 0.00354605 prot_G00567 [chloroplast] + 0.00863284 prot_G00585 [chloroplast] + 0.0105903 prot_G00714 [chloroplast] + 0.00334461 prot_G00915 [chloroplast] + 0.00747528 prot_G01159 [chloroplast] + 0.0170967 prot_G01597 [chloroplast] + 0.0118793 prot_G01641 [chloroplast] + 0.00340117 prot_G01676 [chloroplast] + 0.00884852 prot_G01678 [chloroplast] + 0.0266649 prot_G01705 [chloroplast] + 0.00342562 prot_P56779 [chloroplast] + 0.00150243 prot_P56781 [chloroplast] + 0.0025454 prot_P56782 [chloroplast] + 0.00239724 prot_P56790 [chloroplast] + 0.00163125 prot_P60129 [chloroplast] + 0.00139477 prot_P61839 [chloroplast] + 0.00161446 prot_P62095 [chloroplast] + 0.00152104 prot_P62100 [chloroplast] + 0.00138054 prot_P62109 [chloroplast] + 0.00172321 prot_P62113 [chloroplast] -> O2, oxygen [chloroplast] + 4 H+, proton [thylakoidLumen] + 2 Plastoquinol-9 [chloroplast]
   Genes: ATTaz_0_CG10050 and ATTaz_0_CG10250 and ATTaz_0_CG10360 and ATTaz_0_CG10560 and ATTaz_0_CG10860 and ATTaz_0_1G42060 and ATTaz_0_1G59500 and ATTaz_0_1G70150 and ATTaz_0_2G13910 and ATTaz_0_2G29660 and ATTaz_0_2G29860 and ATTaz_0_3G30370 and ATTaz_0_3G46400 and ATTaz_0_4G14310 and AtCg00070 and AtCg00080 and AtCg00220 and AtCg00300 and AtCg00550 and AtCg00560 and AtCg00570 and AtCg00580 and AtCg00690 and AtCg00700

1469. photosystem II, EC 1.10.3.9
   2 H2O, water [chloroplast] + 4 H+, proton [chloroplast] + 4 Photon [chloroplast] + 2 Plastoquinone-9 [chloroplast] + 0.00847227 prot_G00279 [chloroplast] + 0.0043989 prot_G00287 [chloroplast] + 0.00585607 prot_G00307 [chloroplast] + 0.00411388 prot_G00566 [chloroplast] + 0.00354605 prot_G00567 [chloroplast] + 0.00863284 prot_G00585 [chloroplast] + 0.0105903 prot_G00714 [chloroplast] + 0.00334461 prot_G00915 [chloroplast] + 0.00747528 prot_G01159 [chloroplast] + 0.0170967 prot_G01589 [chloroplast] + 0.00340117 prot_G01624 [chloroplast] + 0.011025 prot_G01648 [chloroplast] + 0.00884852 prot_G01678 [chloroplast] + 0.0266649 prot_G01705 [chloroplast] + 0.00342562 prot_P56779 [chloroplast] + 0.00150243 prot_P56781 [chloroplast] + 0.0025454 prot_P56782 [chloroplast] + 0.00239724 prot_P56790 [chloroplast] + 0.00163125 prot_P60129 [chloroplast] + 0.00139477 prot_P61839 [chloroplast] + 0.00161446 prot_P62095 [chloroplast] + 0.00152104 prot_P62100 [chloroplast] + 0.00138054 prot_P62109 [chloroplast] + 0.00172321 prot_P62113 [chloroplast] -> O2, oxygen [chloroplast] + 4 H+, proton [thylakoidLumen] + 2 Plastoquinol-9 [chloroplast]
   Genes: ATTaz_0_CG10190 and ATTaz_0_CG10250 and ATTaz_0_CG10360 and ATTaz_0_CG10570 and ATTaz_0_CG10700 and ATTaz_0_1G42060 and ATTaz_0_1G59500 and ATTaz_0_1G70150 and ATTaz_0_2G13910 and ATTaz_0_2G29660 and ATTaz_0_2G29860 and ATTaz_0_3G30370 and ATTaz_0_3G46400 and ATTaz_0_4G14310 and AtCg00070 and AtCg00080 and AtCg00220 and AtCg00300 and AtCg00550 and AtCg00560 and AtCg00570 and AtCg00580 and AtCg00690 and AtCg00700

1470. photosystem II, EC 1.10.3.9
   2 H2O, water [chloroplast] + 4 H+, proton [chloroplast] + 4 Photon [chloroplast] + 2 Plastoquinone-9 [chloroplast] + 0.00847227 prot_G00279 [chloroplast] + 0.0043989 prot_G00287 [chloroplast] + 0.00585607 prot_G00307 [chloroplast] + 0.00411388 prot_G00566 [chloroplast] + 0.00354605 prot_G00567 [chloroplast] + 0.00863284 prot_G00585 [chloroplast] + 0.0105903 prot_G00714 [chloroplast] + 0.00334461 prot_G00915 [chloroplast] + 0.00747528 prot_G01159 [chloroplast] + 0.0170967 prot_G01597 [chloroplast] + 0.00340117 prot_G01626 [chloroplast] + 0.011025 prot_G01648 [chloroplast] + 0.00884852 prot_G01678 [chloroplast] + 0.0266649 prot_G01705 [chloroplast] + 0.00342562 prot_P56779 [chloroplast] + 0.00150243 prot_P56781 [chloroplast] + 0.0025454 prot_P56782 [chloroplast] + 0.00239724 prot_P56790 [chloroplast] + 0.00163125 prot_P60129 [chloroplast] + 0.00139477 prot_P61839 [chloroplast] + 0.00161446 prot_P62095 [chloroplast] + 0.00152104 prot_P62100 [chloroplast] + 0.00138054 prot_P62109 [chloroplast] + 0.00172321 prot_P62113 [chloroplast] -> O2, oxygen [chloroplast] + 4 H+, proton [thylakoidLumen] + 2 Plastoquinol-9 [chloroplast]
   Genes: ATTaz_0_CG10190 and ATTaz_0_CG10250 and ATTaz_0_CG10360 and ATTaz_0_CG10560 and ATTaz_0_CG10710 and ATTaz_0_1G42060 and ATTaz_0_1G59500 and ATTaz_0_1G70150 and ATTaz_0_2G13910 and ATTaz_0_2G29660 and ATTaz_0_2G29860 and ATTaz_0_3G30370 and ATTaz_0_3G46400 and ATTaz_0_4G14310 and AtCg00070 and AtCg00080 and AtCg00220 and AtCg00300 and AtCg00550 and AtCg00560 and AtCg00570 and AtCg00580 and AtCg00690 and AtCg00700

1471. photosystem II, EC 1.10.3.9
   2 H2O, water [chloroplast] + 4 H+, proton [chloroplast] + 4 Photon [chloroplast] + 2 Plastoquinone-9 [chloroplast] + 0.00847227 prot_G00279 [chloroplast] + 0.0043989 prot_G00287 [chloroplast] + 0.00585607 prot_G00307 [chloroplast] + 0.00411388 prot_G00566 [chloroplast] + 0.00354605 prot_G00567 [chloroplast] + 0.00863284 prot_G00585 [chloroplast] + 0.0105903 prot_G00714 [chloroplast] + 0.00334461 prot_G00915 [chloroplast] + 0.00747528 prot_G01159 [chloroplast] + 0.0170967 prot_G01589 [chloroplast] + 0.00340117 prot_G01626 [chloroplast] + 0.0118793 prot_G01641 [chloroplast] + 0.00884852 prot_G01678 [chloroplast] + 0.0266649 prot_G01705 [chloroplast] + 0.00342562 prot_P56779 [chloroplast] + 0.00150243 prot_P56781 [chloroplast] + 0.0025454 prot_P56782 [chloroplast] + 0.00239724 prot_P56790 [chloroplast] + 0.00163125 prot_P60129 [chloroplast] + 0.00139477 prot_P61839 [chloroplast] + 0.00161446 prot_P62095 [chloroplast] + 0.00152104 prot_P62100 [chloroplast] + 0.00138054 prot_P62109 [chloroplast] + 0.00172321 prot_P62113 [chloroplast] -> O2, oxygen [chloroplast] + 4 H+, proton [thylakoidLumen] + 2 Plastoquinol-9 [chloroplast]
   Genes: ATTaz_0_CG10050 and ATTaz_0_CG10250 and ATTaz_0_CG10360 and ATTaz_0_CG10700 and ATTaz_0_CG10710 and ATTaz_0_1G42060 and ATTaz_0_1G59500 and ATTaz_0_1G70150 and ATTaz_0_2G13910 and ATTaz_0_2G29660 and ATTaz_0_2G29860 and ATTaz_0_3G30370 and ATTaz_0_3G46400 and ATTaz_0_4G14310 and AtCg00070 and AtCg00080 and AtCg00220 and AtCg00300 and AtCg00550 and AtCg00560 and AtCg00570 and AtCg00580 and AtCg00690 and AtCg00700

1472. photosystem II, EC 1.10.3.9
   2 H2O, water [chloroplast] + 4 H+, proton [chloroplast] + 4 Photon [chloroplast] + 2 Plastoquinone-9 [chloroplast] + 0.00847227 prot_G00279 [chloroplast] + 0.0043989 prot_G00287 [chloroplast] + 0.00585607 prot_G00307 [chloroplast] + 0.00411388 prot_G00566 [chloroplast] + 0.00354605 prot_G00567 [chloroplast] + 0.00863284 prot_G00585 [chloroplast] + 0.0105903 prot_G00714 [chloroplast] + 0.00334461 prot_G00915 [chloroplast] + 0.00747528 prot_G01159 [chloroplast] + 0.0170967 prot_G01589 [chloroplast] + 0.00340117 prot_G01624 [chloroplast] + 0.0118793 prot_G01703 [chloroplast] + 0.0266649 prot_G01705 [chloroplast] + 0.0114665 prot_G01724 [chloroplast] + 0.00342562 prot_P56779 [chloroplast] + 0.00150243 prot_P56781 [chloroplast] + 0.0025454 prot_P56782 [chloroplast] + 0.00239724 prot_P56790 [chloroplast] + 0.00163125 prot_P60129 [chloroplast] + 0.00139477 prot_P61839 [chloroplast] + 0.00161446 prot_P62095 [chloroplast] + 0.00152104 prot_P62100 [chloroplast] + 0.00138054 prot_P62109 [chloroplast] + 0.00172321 prot_P62113 [chloroplast] -> O2, oxygen [chloroplast] + 4 H+, proton [thylakoidLumen] + 2 Plastoquinol-9 [chloroplast]
   Genes: ATTaz_0_CG10110 and ATTaz_0_CG10310 and ATTaz_0_CG10360 and ATTaz_0_CG10570 and ATTaz_0_CG10700 and ATTaz_0_1G42060 and ATTaz_0_1G59500 and ATTaz_0_1G70150 and ATTaz_0_2G13910 and ATTaz_0_2G29660 and ATTaz_0_2G29860 and ATTaz_0_3G30370 and ATTaz_0_3G46400 and ATTaz_0_4G14310 and AtCg00070 and AtCg00080 and AtCg00220 and AtCg00300 and AtCg00550 and AtCg00560 and AtCg00570 and AtCg00580 and AtCg00690 and AtCg00700

1473. photosystem II, EC 1.10.3.9
   2 H2O, water [chloroplast] + 4 H+, proton [chloroplast] + 4 Photon [chloroplast] + 2 Plastoquinone-9 [chloroplast] + 0.00847227 prot_G00279 [chloroplast] + 0.0043989 prot_G00287 [chloroplast] + 0.00585607 prot_G00307 [chloroplast] + 0.00411388 prot_G00566 [chloroplast] + 0.00354605 prot_G00567 [chloroplast] + 0.00863284 prot_G00585 [chloroplast] + 0.0105903 prot_G00714 [chloroplast] + 0.00334461 prot_G00915 [chloroplast] + 0.00747528 prot_G01159 [chloroplast] + 0.0170967 prot_G01597 [chloroplast] + 0.00340117 prot_G01626 [chloroplast] + 0.0118793 prot_G01703 [chloroplast] + 0.0266649 prot_G01705 [chloroplast] + 0.0114665 prot_G01724 [chloroplast] + 0.00342562 prot_P56779 [chloroplast] + 0.00150243 prot_P56781 [chloroplast] + 0.0025454 prot_P56782 [chloroplast] + 0.00239724 prot_P56790 [chloroplast] + 0.00163125 prot_P60129 [chloroplast] + 0.00139477 prot_P61839 [chloroplast] + 0.00161446 prot_P62095 [chloroplast] + 0.00152104 prot_P62100 [chloroplast] + 0.00138054 prot_P62109 [chloroplast] + 0.00172321 prot_P62113 [chloroplast] -> O2, oxygen [chloroplast] + 4 H+, proton [thylakoidLumen] + 2 Plastoquinol-9 [chloroplast]
   Genes: ATTaz_0_CG10110 and ATTaz_0_CG10310 and ATTaz_0_CG10360 and ATTaz_0_CG10560 and ATTaz_0_CG10710 and ATTaz_0_1G42060 and ATTaz_0_1G59500 and ATTaz_0_1G70150 and ATTaz_0_2G13910 and ATTaz_0_2G29660 and ATTaz_0_2G29860 and ATTaz_0_3G30370 and ATTaz_0_3G46400 and ATTaz_0_4G14310 and AtCg00070 and AtCg00080 and AtCg00220 and AtCg00300 and AtCg00550 and AtCg00560 and AtCg00570 and AtCg00580 and AtCg00690 and AtCg00700

1474. photosystem II, EC 1.10.3.9
   2 H2O, water [chloroplast] + 4 H+, proton [chloroplast] + 4 Photon [chloroplast] + 2 Plastoquinone-9 [chloroplast] + 0.00847227 prot_G00279 [chloroplast] + 0.0043989 prot_G00287 [chloroplast] + 0.00585607 prot_G00307 [chloroplast] + 0.00411388 prot_G00566 [chloroplast] + 0.00354605 prot_G00567 [chloroplast] + 0.00863284 prot_G00585 [chloroplast] + 0.0105903 prot_G00714 [chloroplast] + 0.00334461 prot_G00915 [chloroplast] + 0.00747528 prot_G01159 [chloroplast] + 0.0170967 prot_G01597 [chloroplast] + 0.00340117 prot_G01624 [chloroplast] + 0.011025 prot_G01648 [chloroplast] + 0.0266649 prot_G01705 [chloroplast] + 0.0114665 prot_G01724 [chloroplast] + 0.00342562 prot_P56779 [chloroplast] + 0.00150243 prot_P56781 [chloroplast] + 0.0025454 prot_P56782 [chloroplast] + 0.00239724 prot_P56790 [chloroplast] + 0.00163125 prot_P60129 [chloroplast] + 0.00139477 prot_P61839 [chloroplast] + 0.00161446 prot_P62095 [chloroplast] + 0.00152104 prot_P62100 [chloroplast] + 0.00138054 prot_P62109 [chloroplast] + 0.00172321 prot_P62113 [chloroplast] -> O2, oxygen [chloroplast] + 4 H+, proton [thylakoidLumen] + 2 Plastoquinol-9 [chloroplast]
   Genes: ATTaz_0_CG10190 and ATTaz_0_CG10310 and ATTaz_0_CG10360 and ATTaz_0_CG10560 and ATTaz_0_CG10570 and ATTaz_0_1G42060 and ATTaz_0_1G59500 and ATTaz_0_1G70150 and ATTaz_0_2G13910 and ATTaz_0_2G29660 and ATTaz_0_2G29860 and ATTaz_0_3G30370 and ATTaz_0_3G46400 and ATTaz_0_4G14310 and AtCg00070 and AtCg00080 and AtCg00220 and AtCg00300 and AtCg00550 and AtCg00560 and AtCg00570 and AtCg00580 and AtCg00690 and AtCg00700

1475. photosystem II, EC 1.10.3.9
   2 H2O, water [chloroplast] + 4 H+, proton [chloroplast] + 4 Photon [chloroplast] + 2 Plastoquinone-9 [chloroplast] + 0.00847227 prot_G00279 [chloroplast] + 0.0043989 prot_G00287 [chloroplast] + 0.00585607 prot_G00307 [chloroplast] + 0.00411388 prot_G00566 [chloroplast] + 0.00354605 prot_G00567 [chloroplast] + 0.00863284 prot_G00585 [chloroplast] + 0.0105903 prot_G00714 [chloroplast] + 0.00334461 prot_G00915 [chloroplast] + 0.00747528 prot_G01159 [chloroplast] + 0.0170967 prot_G01589 [chloroplast] + 0.00340117 prot_G01624 [chloroplast] + 0.00884852 prot_G01678 [chloroplast] + 0.0118793 prot_G01703 [chloroplast] + 0.0266649 prot_G01705 [chloroplast] + 0.00342562 prot_P56779 [chloroplast] + 0.00150243 prot_P56781 [chloroplast] + 0.0025454 prot_P56782 [chloroplast] + 0.00239724 prot_P56790 [chloroplast] + 0.00163125 prot_P60129 [chloroplast] + 0.00139477 prot_P61839 [chloroplast] + 0.00161446 prot_P62095 [chloroplast] + 0.00152104 prot_P62100 [chloroplast] + 0.00138054 prot_P62109 [chloroplast] + 0.00172321 prot_P62113 [chloroplast] -> O2, oxygen [chloroplast] + 4 H+, proton [thylakoidLumen] + 2 Plastoquinol-9 [chloroplast]
   Genes: ATTaz_0_CG10110 and ATTaz_0_CG10250 and ATTaz_0_CG10360 and ATTaz_0_CG10570 and ATTaz_0_CG10700 and ATTaz_0_1G42060 and ATTaz_0_1G59500 and ATTaz_0_1G70150 and ATTaz_0_2G13910 and ATTaz_0_2G29660 and ATTaz_0_2G29860 and ATTaz_0_3G30370 and ATTaz_0_3G46400 and ATTaz_0_4G14310 and AtCg00070 and AtCg00080 and AtCg00220 and AtCg00300 and AtCg00550 and AtCg00560 and AtCg00570 and AtCg00580 and AtCg00690 and AtCg00700

1476. photosystem II, EC 1.10.3.9
   2 H2O, water [chloroplast] + 4 H+, proton [chloroplast] + 4 Photon [chloroplast] + 2 Plastoquinone-9 [chloroplast] + 0.00847227 prot_G00279 [chloroplast] + 0.0043989 prot_G00287 [chloroplast] + 0.00585607 prot_G00307 [chloroplast] + 0.00411388 prot_G00566 [chloroplast] + 0.00354605 prot_G00567 [chloroplast] + 0.00863284 prot_G00585 [chloroplast] + 0.00334461 prot_G00915 [chloroplast] + 0.00721216 prot_G01119 [chloroplast] + 0.0106272 prot_G01304 [chloroplast] + 0.0170967 prot_G01589 [chloroplast] + 0.00884852 prot_G01678 [chloroplast] + 0.00340117 prot_G01683 [chloroplast] + 0.0118793 prot_G01703 [chloroplast] + 0.0266649 prot_G01705 [chloroplast] + 0.00342562 prot_P56779 [chloroplast] + 0.00150243 prot_P56781 [chloroplast] + 0.0025454 prot_P56782 [chloroplast] + 0.00239724 prot_P56790 [chloroplast] + 0.00163125 prot_P60129 [chloroplast] + 0.00139477 prot_P61839 [chloroplast] + 0.00161446 prot_P62095 [chloroplast] + 0.00152104 prot_P62100 [chloroplast] + 0.00138054 prot_P62109 [chloroplast] + 0.00172321 prot_P62113 [chloroplast] -> O2, oxygen [chloroplast] + 4 H+, proton [thylakoidLumen] + 2 Plastoquinol-9 [chloroplast]
   Genes: ATTaz_0_CG10110 and ATTaz_0_CG10250 and ATTaz_0_CG10360 and ATTaz_0_CG10700 and ATTaz_0_CG11000 and ATTaz_0_1G42060 and ATTaz_0_1G59500 and ATTaz_0_1G70150 and ATTaz_0_2G13910 and ATTaz_0_2G29660 and ATTaz_0_2G29860 and ATTaz_0_3G30370 and ATTaz_0_4G28460 and ATTaz_0_5G64940 and AtCg00070 and AtCg00080 and AtCg00220 and AtCg00300 and AtCg00550 and AtCg00560 and AtCg00570 and AtCg00580 and AtCg00690 and AtCg00700

1477. photosystem II, EC 1.10.3.9
   2 H2O, water [chloroplast] + 4 H+, proton [chloroplast] + 4 Photon [chloroplast] + 2 Plastoquinone-9 [chloroplast] + 0.00847227 prot_G00279 [chloroplast] + 0.0043989 prot_G00287 [chloroplast] + 0.00585607 prot_G00307 [chloroplast] + 0.00411388 prot_G00566 [chloroplast] + 0.00354605 prot_G00567 [chloroplast] + 0.00863284 prot_G00585 [chloroplast] + 0.0105903 prot_G00714 [chloroplast] + 0.00334461 prot_G00915 [chloroplast] + 0.00747528 prot_G01159 [chloroplast] + 0.0170967 prot_G01597 [chloroplast] + 0.00340117 prot_G01626 [chloroplast] + 0.00884852 prot_G01678 [chloroplast] + 0.0118793 prot_G01703 [chloroplast] + 0.0266649 prot_G01705 [chloroplast] + 0.00342562 prot_P56779 [chloroplast] + 0.00150243 prot_P56781 [chloroplast] + 0.0025454 prot_P56782 [chloroplast] + 0.00239724 prot_P56790 [chloroplast] + 0.00163125 prot_P60129 [chloroplast] + 0.00139477 prot_P61839 [chloroplast] + 0.00161446 prot_P62095 [chloroplast] + 0.00152104 prot_P62100 [chloroplast] + 0.00138054 prot_P62109 [chloroplast] + 0.00172321 prot_P62113 [chloroplast] -> O2, oxygen [chloroplast] + 4 H+, proton [thylakoidLumen] + 2 Plastoquinol-9 [chloroplast]
   Genes: ATTaz_0_CG10110 and ATTaz_0_CG10250 and ATTaz_0_CG10360 and ATTaz_0_CG10560 and ATTaz_0_CG10710 and ATTaz_0_1G42060 and ATTaz_0_1G59500 and ATTaz_0_1G70150 and ATTaz_0_2G13910 and ATTaz_0_2G29660 and ATTaz_0_2G29860 and ATTaz_0_3G30370 and ATTaz_0_3G46400 and ATTaz_0_4G14310 and AtCg00070 and AtCg00080 and AtCg00220 and AtCg00300 and AtCg00550 and AtCg00560 and AtCg00570 and AtCg00580 and AtCg00690 and AtCg00700